Model Exported from COBRA Toolbox (emilpaulitz/PCM): MetaCyc:starch biosynthesis
Organism: an organism or community that the file does not name
4 reactions and 11 genes.

- alpha-D-Glucose 6-phosphate <-> D-Fructose 6-phosphate in the chloroplast. alpha-D-Glucose 6-phosphate ketol-isomerase (EC 5.3.1.9), encoded by T459_12781.
- beta-D-glucose 6-phosphate <-> Glucose 1-phosphate in the chloroplast. Phosphoglucomutase (EC 5.4.2.2), encoded by T459_09238 or lcl_AYRZ02000001.1_prot_PHT94329.1_2211 or lcl_AYRZ02000001.1_prot_PHT95135.1_3017.
- 2 H+, proton + Glucose 1-phosphate <-> D-Glucose 6-phosphate in the chloroplast. alpha-D-glucose 1,6-phosphomutase (EC 5.4.2.2), encoded by T459_09238.
- Adenosine 5-triphosphate + H+, proton + Glucose 1-phosphate -> Diphosphate, Pyrophosphate + ADP-Glucose in the chloroplast. G1P adenylyltransferase (EC 2.7.7.27), encoded by (At1g05610 and At1g27680) or (At1g05610 and At2g21590) or (At1g05610 and At4g39210) or (At1g05610 and At5g19220) or (At1g27680 and (lcl_AYRZ02000007.1_prot_PHT76914.1_1839 or lcl_AYRZ02000009.1_prot_PHT72937.1_1374)) or (At2g21590 and (lcl_AYRZ02000007.1_prot_PHT76914.1_1839 or lcl_AYRZ02000009.1_prot_PHT72937.1_1374)) or (At4g39210 and (lcl_AYRZ02000007.1_prot_PHT76914.1_1839 or lcl_AYRZ02000009.1_prot_PHT72937.1_1374)) or (At5g19220 and (lcl_AYRZ02000007.1_prot_PHT76914.1_1839 or lcl_AYRZ02000009.1_prot_PHT72937.1_1374)).